Pantothenate and CoA biosynthesis in Anaeromyxobacter sp. (strain Fw109-5)
Subsystem of Path2Models BMID000000140446, a genome-scale metabolic model of Anaeromyxobacter sp. (strain Fw109-5). It holds 20 reactions and 29 genes.
The model assigns no subsystems; reactions are grouped by the KEGG pathway of their KEGG reaction, so a group may be only a fragment of its pathway. Arrows are two-way because the pipeline did not curate directions.

1. pyruvate:pyruvate acetaldehydetransferase (decarboxylating) (MNXR392_i), EC 2.2.1.6, 4.1.3.18
   H(+) + 2 pyruvate <-> CO(2) + 2-acetyllactate  (intracellular)
   Genes: Anae109_1089 or Anae109_1877 or Anae109_1878 or MetaCyc_GHMT_1889_MONOMER

2. 2,3-Dihydroxy-3-methylbutanoate:NADP+ oxidoreductase (isomerizing) (MNXR3145_i), EC 1.1.1.86
   H(+) + 2-acetyllactate + NADPH <-> NADP(+) + 2,3-dihydroxy-3-methylbutanoate  (intracellular)
   Genes: Anae109_1879 or MetaCyc_GHMT_1891_MONOMER

3. 2,3-Dihydroxy-3-methylbutanoate hydro-lyase (MNXR1535_i), EC 4.2.1.9
   2,3-dihydroxy-3-methylbutanoate <-> H2O + 3-methyl-2-oxobutanoate  (intracellular)
   Genes: Anae109_4269 or MetaCyc_GHMT_4323_MONOMER

4. L-Valine:2-oxoglutarate aminotransferase (MNXR32586_i), EC 2.6.1.42, 2.6.1.6
   3-methyl-2-oxobutanoate + L-glutamate <-> L-valine zwitterion + 2-oxoglutarate  (intracellular)
   Genes: Anae109_1102 or Anae109_2639 or MetaCyc_GHMT_1108_MONOMER

5. 5,10-Methylenetetrahydrofolate:3-methyl-2-oxobutanoate hydroxymethyltransferase (MNXR3626_i), EC 2.1.2.11
   (6R)-5,10-methylenetetrahydrofolate + H2O + 3-methyl-2-oxobutanoate <-> (6S)-5,6,7,8-tetrahydrofolate + 2-dehydropantoate  (intracellular)
   Genes: Anae109_3809 or MetaCyc_GHMT_3859_MONOMER

6. (R)-Pantoate:NADP+ 2-oxidoreductase (MNXR1788_i), EC 1.1.1.169
   H(+) + NADPH + 2-dehydropantoate <-> NADP(+) + (R)-pantoate  (intracellular)
   Genes: Anae109_2380 or MetaCyc_GHMT_2404_MONOMER

7. (R)-Pantoate:beta-alanine ligase (AMP-forming) (MNXR4088_i), EC 6.3.2.1
   H(+) + diphosphate(3-) + AMP + (R)-pantothenate <-> beta-alanine zwitterion + ATP + (R)-pantoate  (intracellular)
   Genes: Anae109_3808 or MetaCyc_GHMT_3858_MONOMER

8. L-aspartate 1-carboxy-lyase (beta-alanine-forming) (MNXR855_i), EC 4.1.1.11, 4.1.1.15
   H(+) + L-aspartate(1-) <-> CO(2) + beta-alanine zwitterion  (intracellular)
   Genes: Anae109_0377 or MetaCyc_GHMT_378_MONOMER

9. Pantothenate amidohydrolase (MNXR6078_i), EC 3.5.1.22
   H2O + (R)-pantothenate <-> beta-alanine zwitterion + (R)-pantoate  (intracellular)
   Genes: Anae109_3808

10. N-[(R)-4'-Phosphopantothenoyl]-L-cysteine carboxy-lyase (MNXR4382_i), EC 4.1.1.36
   H(+) + N-[(R)-4-phosphonatopantothenoyl]-L-cysteinate <-> CO(2) + D-pantetheine 4'-phosphate  (intracellular)
   Genes: Anae109_1495 or MetaCyc_GHMT_1505_MONOMER

11. ATP:pantothenate 4'-phosphotransferase (MNXR5843_i), EC 2.7.1.33, 2.7.1.34
   H(+) + D-pantetheine 4'-phosphate + ADP <-> pantetheine + ATP  (intracellular)
   Genes: Anae109_1480

12. ATP:pantetheine-4'-phosphate adenylyltransferase (MNXR4514_i), EC 2.7.7.3
   H(+) + ATP + D-pantetheine 4'-phosphate <-> diphosphate(3-) + 3'-dephospho-CoA(2-)  (intracellular)
   Genes: Anae109_2065 or MetaCyc_GHMT_2081_MONOMER

13. ATP:dephospho-CoA 3'-phosphotransferase (MNXR1772_i), EC 2.7.1.24
   H(+) + CoA + ADP <-> ATP + 3'-dephospho-CoA(2-)  (intracellular)
   Genes: Anae109_2675 or MetaCyc_GHMT_2707_MONOMER

14. Dephospho-CoA nucleotidohydrolase (MNXR1773_i), EC 3.6.1.9
   H2O + 3'-dephospho-CoA(2-) <-> 2 H(+) + AMP + D-pantetheine 4'-phosphate  (intracellular)
   Genes: Anae109_2065

15. [Acyl-carrier-protein] 4'-pantetheine-phosphohydrolase (MNXR35616_i), EC 3.1.4.14
   H2O + holo-[acyl-carrier protein] <-> apo-[acyl-carrier protein] + D-pantetheine 4'-phosphate  (intracellular)

16. CoA:apo-[acyl-carrier-protein] pantetheinephosphotransferase (MNXR35618_i), EC 2.7.8.-, 2.7.8.7
   CoA + apo-[acyl-carrier protein] <-> adenosine 3',5'-bisphosphate + holo-[acyl-carrier protein]  (intracellular)
   Genes: Anae109_2332 or MetaCyc_GHMT_2355_MONOMER

17. (R)-4'-Phosphopantothenate:L-cysteine ligase (MNXR4401_i), EC 6.3.2.5
   H(+) + diphosphate(3-) + AMP + N-[(R)-4-phosphonatopantothenoyl]-L-cysteinate <-> ATP + (R)-4'-phosphopantothenate + L-cysteine zwitterion  (intracellular)
   Genes: Anae109_1495

18. (R)-4'-Phosphopantothenate:L-cysteine ligase (MNXR4400_i), EC 6.3.2.5
   (R)-4'-phosphopantothenate + L-cysteine zwitterion + CTP(3-) <-> H(+) + diphosphate(3-) + CMP + N-[(R)-4-phosphonatopantothenoyl]-L-cysteinate  (intracellular)
   Genes: Anae109_1495 or MetaCyc_GHMT_1505_MONOMER

19. ATP:pantothenate 4'-phosphotransferase (MNXR15661_i), EC 2.7.1.33
   H(+) + N-[(R)-4-phosphonatopantothenoyl]-L-cysteinate + ADP <-> ATP + N-[(R)-pantothenoyl]-L-cysteinate  (intracellular)
   Genes: Anae109_1480

20. ATP:pantothenate 4'-phosphotransferase (MNXR4362_i), EC 2.7.1.33
   H(+) + (R)-4'-phosphopantothenate + ADP <-> ATP + (R)-pantothenate  (intracellular)
   Genes: Anae109_1480 or MetaCyc_GHMT_1490_MONOMER

Genes: Anae109_1102, Anae109_2639, MetaCyc_GHMT_1108_MONOMER, Anae109_4269, MetaCyc_GHMT_4323_MONOMER, Anae109_1089, Anae109_1877, Anae109_1878, MetaCyc_GHMT_1889_MONOMER, Anae109_3808, MetaCyc_GHMT_3858_MONOMER, Anae109_0377, MetaCyc_GHMT_378_MONOMER, Anae109_2675, MetaCyc_GHMT_2707_MONOMER, Anae109_2332, MetaCyc_GHMT_2355_MONOMER, Anae109_1480, Anae109_1495, MetaCyc_GHMT_1505_MONOMER, MetaCyc_GHMT_1490_MONOMER, Anae109_2380, MetaCyc_GHMT_2404_MONOMER, Anae109_3809, MetaCyc_GHMT_3859_MONOMER, Anae109_1879, MetaCyc_GHMT_1891_MONOMER, Anae109_2065, MetaCyc_GHMT_2081_MONOMER